One subsystem of Sphingomonas_sp__MAG_02__testmultiplegenomes_RAST_fbamodel_SEED_model (TheMEMOLab/SalmonMicrobialGenomeAtlas_SMGA), a genome-scale metabolic model of Sphingomonas sp.: 8 reactions and 13 genes.
The model file names no subsystems; reactions are grouped by the subsystem or pathway that their identifiers have in BiGG, VMH, KEGG or MetaCyc, so a group may be only a fragment of its pathway.

reaction | equation | compartment | EC | gene rule | PMID
(S)-3-Hydroxybutanoyl-CoA:NADP+ oxidoreductase | NADPH + H+ + Acetoacetyl-CoA → NADP + (S)-3-Hydroxybutyryl-CoA | cytosol_0 | 1.1.1.157 | Sphingomonas_sp._MAG_02__testmultiplegenomes.RAST.CDS.1213 | -
2 hydroxymuconate semialdehyde formylhydrolase | Formate + H+ + Oxopent-4-enoate ⇌ H2O + 2-Hydroxymuconic semialdehyde | cytosol_0 | 3.7.1.9 | Sphingomonas_sp._MAG_02__testmultiplegenomes.RAST.CDS.3314 | -
benzoate 1,2-dioxygenase | NADH + O2 + H+ + Benzoate → NAD + cis-1,2-dihydroxybenzoate | cytosol_0 | 1.14.12.10 | Sphingomonas_sp._MAG_02__testmultiplegenomes.RAST.CDS.495 or Sphingomonas_sp._MAG_02__testmultiplegenomes.RAST.CDS.494 | -
1R 6S 1 6 dihydroxycyclohexa 2 4 diene 1 carboxylate NAD plus oxidoreductase decarboxylating | NAD + cis-1,2-dihydroxybenzoate → NADH + CO2 + Catechol | cytosol_0 | 1.3.1.25 | Sphingomonas_sp._MAG_02__testmultiplegenomes.RAST.CDS.3709 | -
Catechol:oxygen 1,2-oxidoreductase(decyclizing) | O2 + Catechol → 2 H+ + cis,cis-Muconate | cytosol_0 | 1.13.11.1 | Sphingomonas_sp._MAG_02__testmultiplegenomes.RAST.CDS.493 | -
4-Carboxymethylbut-3-en-4-olide enol-lactonohydrolase | H2O + 3-oxoadipate-enol-lactone → H+ + 3-Oxoadipate | cytosol_0 | 3.1.1.24 | Sphingomonas_sp._MAG_02__testmultiplegenomes.RAST.CDS.1743 or Sphingomonas_sp._MAG_02__testmultiplegenomes.RAST.CDS.3712 | -
Succinyl-CoA:3-oxoadipate CoA-transferase | 5 H+ + Succinyl-CoA + 3-Oxoadipate ⇌ Succinate + 3-Oxoadipyl-CoA | cytosol_0 | 2.8.3.6 | (Sphingomonas_sp._MAG_02__testmultiplegenomes.RAST.CDS.3354 or Sphingomonas_sp._MAG_02__testmultiplegenomes.RAST.CDS.1382 or Sphingomonas_sp._MAG_02__testmultiplegenomes.RAST.CDS.3711) or (Sphingomonas_sp._MAG_02__testmultiplegenomes.RAST.CDS.3710 or Sphingomonas_sp._MAG_02__testmultiplegenomes.RAST.CDS.3357) | -
rxn03898 | NADPH + O2 + H+ + Benzoate → NADP + cis-1,2-dihydroxybenzoate | cytosol_0 | 1.14.12.10 | Sphingomonas_sp._MAG_02__testmultiplegenomes.RAST.CDS.495 or Sphingomonas_sp._MAG_02__testmultiplegenomes.RAST.CDS.494 | -

Genes: Sphingomonas_sp._MAG_02__testmultiplegenomes.RAST.CDS.1213, Sphingomonas_sp._MAG_02__testmultiplegenomes.RAST.CDS.3709, Sphingomonas_sp._MAG_02__testmultiplegenomes.RAST.CDS.493, Sphingomonas_sp._MAG_02__testmultiplegenomes.RAST.CDS.3354, Sphingomonas_sp._MAG_02__testmultiplegenomes.RAST.CDS.1382, Sphingomonas_sp._MAG_02__testmultiplegenomes.RAST.CDS.3711, Sphingomonas_sp._MAG_02__testmultiplegenomes.RAST.CDS.3710, Sphingomonas_sp._MAG_02__testmultiplegenomes.RAST.CDS.3357, Sphingomonas_sp._MAG_02__testmultiplegenomes.RAST.CDS.3314, Sphingomonas_sp._MAG_02__testmultiplegenomes.RAST.CDS.495, Sphingomonas_sp._MAG_02__testmultiplegenomes.RAST.CDS.494, Sphingomonas_sp._MAG_02__testmultiplegenomes.RAST.CDS.1743, Sphingomonas_sp._MAG_02__testmultiplegenomes.RAST.CDS.3712

Subsystem: Benzoate degradation